One subsystem of M_xanthus_model_V3_hdca_ttdca (BondonMickael/M_xanthus-E_coli-Predation), a genome-scale metabolic model of an organism or community that the file does not name: 1 reaction.
The model file names no subsystems; reactions are grouped by the subsystem or pathway that their identifiers have in BiGG, VMH, KEGG or MetaCyc, so a group may be only a fragment of its pathway.

Boundary reactions, cytosol, leaves the system: S-Adenosyl-4-methylthio-2-oxobutanoate.

Subsystem: Intracellular demand